superpathway of tetrahydroxyxanthone biosynthesis in Escherichia coli str. K-12 substr. MG1655
Subsystem of results_no_weight_file (opencobra/cobratoolbox), a genome-scale metabolic model of Escherichia coli str. K-12 substr. MG1655. It holds 6 reactions.
The model file names no subsystems; reactions are grouped by the subsystem or pathway that their identifiers have in BiGG, VMH, KEGG or MetaCyc, so a group may be only a fragment of its pathway.

reaction | equation | compartment | EC | gene rule | PMID
Malonyl-CoA:3-hydroxybenzoyl-CoA malonyltransferase | 3 Malonyl CoA C24H33N7O19P3S + Benzoyl-CoA <=> 3 CO2 + 4 CoA + 2,4,6-Trihydroxybenzophenone | cytosol | - | - | -
Malonyl-CoA:3-hydroxybenzoyl-CoA malonyltransferase | 3 Malonyl CoA C24H33N7O19P3S + 3-Hydroxybenzoyl-CoA <=> 3 CO2 + 4 CoA + 2,3',4,6-Tetrahydroxybenzophenone | cytosol | - | - | -
Malonyl-CoA:3-hydroxybenzoyl-CoA malonyltransferase | 3 Malonyl CoA C24H33N7O19P3S + Benzoyl-CoA <=> 3 CO2 + 4 CoA + 2,4,6-Trihydroxybenzophenone | extracellular space | - | - | -
Malonyl-CoA:3-hydroxybenzoyl-CoA malonyltransferase | 3 Malonyl CoA C24H33N7O19P3S + 3-Hydroxybenzoyl-CoA <=> 3 CO2 + 4 CoA + 2,3',4,6-Tetrahydroxybenzophenone | extracellular space | - | - | -
Malonyl-CoA:3-hydroxybenzoyl-CoA malonyltransferase | 3 Malonyl CoA C24H33N7O19P3S + Benzoyl-CoA <=> 3 CO2 + 4 CoA + 2,4,6-Trihydroxybenzophenone | periplasm | - | - | -
Malonyl-CoA:3-hydroxybenzoyl-CoA malonyltransferase | 3 Malonyl CoA C24H33N7O19P3S + 3-Hydroxybenzoyl-CoA <=> 3 CO2 + 4 CoA + 2,3',4,6-Tetrahydroxybenzophenone | periplasm | - | - | -